AGORA2 Actinobacillus pleuropneumoniae serovar 10 str D13039: Fatty acid biosynthesis
Organism: Actinobacillus pleuropneumoniae serovar 10 str D13039
3 reactions and 1 gene.

- 3-Hydroxy-OPC4-CoA + Nicotinamide adenine dinucleotide <=> 3-Oxo-OPC4-CoA + proton + Nicotinamide adenine dinucleotide - reduced in the cytosol. 3-Hydroxy-OPC4-CoA :NAD+ Oxidoreductase, encoded by APPSER10_RS04595.
- 3-Hydroxy-OPC6-CoA + Nicotinamide adenine dinucleotide <=> 3-Oxo-OPC6-CoA + proton + Nicotinamide adenine dinucleotide - reduced in the cytosol. 3-Hydroxy-OPC6-CoA:NAD+ Oxidoreductase, encoded by APPSER10_RS04595.
- 3-Hydroxy-OPC8-CoA + Nicotinamide adenine dinucleotide <=> 3-Oxo-OPC8-CoA + proton + Nicotinamide adenine dinucleotide - reduced in the cytosol. 3-Hydroxy-OPC8-CoA:NAD+ Oxidoreductase, encoded by APPSER10_RS04595.